Terpenoid biosynthesis in Pseudomonas aeruginosa UCBPP-PA14
Subsystem of oxidative_stress_state (tracykuper/mimics), a genome-scale metabolic model of Pseudomonas aeruginosa UCBPP-PA14. It holds 8 reactions and 5 genes.

- NADPH + H+ + 1-deoxy-D-xylulose5-phosphate → NADP + 2-C-methyl-D-erythritol4-phosphate in the default. 1-deoxy-D-xylulose reductoisomerase (EC 1.1.1.267), encoded by dxr [PA14_17130]. *JAB 04/09/14 - enabling farnesylfarnesylgeraniol production for downstream ubiquinone synthesis
- NADH + H+ + 2-C-methyl-D-erythritol2-4-cyclodiphosphate → H2O + NAD + 1-Hydroxy-2-methyl-2-butenyl 4-diphosphate in the default. 2C-methyl-D-erythritol 2,4 cyclodiphosphate dehydratase (EC 1.17.7.1), encoded by gcpE [PA14_14880]. *PY 06/11/14 Changed rightarrow to rightarrow *JAB 04/09/14 - enabling farnesylfarnesylgeraniol production for downstream ubiquinone synthesis
- NADH + H+ + 1-Hydroxy-2-methyl-2-butenyl 4-diphosphate → H2O + NAD + DMAPP in the default. 1-hydroxy-2-methyl-2-(E)-butenyl 4-diphosphate reductase (dmpp) (EC 1.17.1.2), encoded by lytB [PA14_60330]. *PY 06/11/14 Changed rightarrow to rightarrow *JAB 04/09/14 - enabling farnesylfarnesylgeraniol production for downstream ubiquinone synthesis
- Isopentenyldiphosphate + DMAPP → PPi + Geranyldiphosphate + H+ in the default. dimethylallyltranstransferase (EC 2.5.1.29), encoded by ispA [PA14_11560]. *JAB 04/09/14 - updated reactions to latest SEED db format (DMAPP used to be DMPP), cpd id also updated
- Isopentenyldiphosphate + Geranyldiphosphate → PPi + Farnesyldiphosphate + H+ in the default. Geranyltranstransferase (EC 2.5.1.1, 2.5.1.10, 2.5.1.29), encoded by ispA [PA14_11560].
- 5 Isopentenyldiphosphate + Farnesyldiphosphate → 5 PPi + Farnesylfarnesylgeraniol + 5 H+ in the default. Octaprenyl pyrophosphate synthase (EC 2.5.1.90), encoded by ispB [PA14_60470].
- Isopentenyldiphosphate + Farnesylfarnesylgeraniol → PPi + Solanesyl diphosphate + H+ in the default. Solanesyl diphosphate synthase (EC 2.5.1.84), encoded by ispB [PA14_60470]. *PY 06/11/14 Changed rightarrow to rightarrow *JAB 041514 - adding ub9 synthesis (main Paeru ub)
- NADH + H+ + 1-Hydroxy-2-methyl-2-butenyl 4-diphosphate → H2O + NAD + Isopentenyldiphosphate in the default. 1-hydroxy-2-methyl-2-(E)-butenyl 4-diphosphate reductase (ipdp) (EC 1.17.1.2), encoded by lytB [PA14_60330]. *PY 06/11/14 Changed rightarrow to rightarrow *JAB 04/09/14 - enabling farnesylfarnesylgeraniol production for downstream ubiquinone synthesis

Genes: dxr, gcpE, lytB, ispA, ispB